Glyoxylate and dicarboxylate metabolism in Bartonella bacilliformis
Subsystem of 774.13 (emmamglass/PATHGENN), a genome-scale metabolic model of Bartonella bacilliformis. It holds 3 reactions and 8 genes.
The model file names no subsystems; reactions are grouped by the subsystem or pathway that their identifiers have in BiGG, VMH, KEGG or MetaCyc, so a group may be only a fragment of its pathway.
The model names genes by KEGG entries, such as bbk:BARBAKC583_1096. These are probably homologs, not this organism's own genes.

- NAD + Glycine + Tetrahydrofolate ⇌ NADH + CO2 + NH3 + 5-10-Methylenetetrahydrofolate in the cytosol. Aminomethyltransferase (EC 1.4.4.2, 1.8.1.4, 2.1.2.10), encoded by bbk:BARBAKC583_1096 or bbk:BARBAKC583_1094 or msd:MYSTI_06963 or bbk:BARBAKC583_1095 or bbk:BARBAKC583_0537 or bbk:BARBAKC583_0027.
- 2-Phosphoglycolate + H2O → Phosphate + Glycolate in the cytosol. Phosphoglycolate Phosphatase, Glyoxysomal (EC 3.1.3.18), encoded by bme:BMEI1446.
- NAD + Formate → NADH + CO2 in the cytosol. Nad+ Oxidoreductase (EC 1.17.1.9, 1.2.1.2), encoded by psos:POS17_0328.